Cardiolipin Biosynthesis CL(i-12:0/14:0/14:0/i-22:0) (SMP0675657)

Organism: Rattus norvegicus
Category: Metabolite Pathway / Metabolic
Propagated by homology from SMP0230914

Summary:
Cardiolipin (CL) is an important component of the inner mitochondrial membrane where it constitutes about 20% of the total lipid composition. It is essential for the optimal function of numerous enzymes that are involved in mitochondrial energy metabolism (Wikipedia). Cardiolipin biosynthesis occurs mainly in the mitochondria, but there also exists an alternative synthesis route for CDP-diacylglycerol that takes place in the endoplasmic reticulum. This second route may supplement this pathway. All membrane-localized enzymes are coloured dark green in the image. First, dihydroxyacetone phosphate (or glycerone phosphate) from glycolysis is used by the cytosolic enzyme glycerol-3-phosphate dehydrogenase [NAD(+)] to synthesize sn-glycerol 3-phosphate. Second, the mitochondrial outer membrane enzyme glycerol-3-phosphate acyltransferase esterifies an acyl-group to the sn-1 position of sn-glycerol 3-phosphate to form 1-acyl-sn-glycerol 3-phosphate (lysophosphatidic acid or LPA). Third, the enzyme 1-acyl-sn-glycerol-3-phosphate acyltransferase converts LPA into phosphatidic acid (PA or 1,2-diacyl-sn-glycerol 3-phosphate) by esterifying an acyl-group to the sn-2 position of the glycerol backbone. PA is then transferred to the inner mitochondrial membrane to continue cardiolipin synthesis. Fourth, magnesium-dependent phosphatidate cytidylyltransferase catalyzes the conversion of PA into CDP-diacylglycerol. Fifth, CDP-diacylglycerol--glycerol-3-phosphate 3-phosphatidyltransferase synthesizes phosphatidylglycerophosphate (PGP). Sixth, phosphatidylglycerophosphatase and protein-tyrosine phosphatase dephosphorylates PGP to form phosphatidylglycerol (PG). Last, cardiolipin synthase catalyzes the synthesis of cardiolipin by transferring a phosphatidyl group from a second CDP-diacylglycerol to PG. It requires a divalent metal cation cofactor.

References:
PMID 15057822, PMID 22673903, PMID 15489334, PMID 15632090